One subsystem of AGORA2 Bifidobacterium longum longum JDM301, a genome-scale metabolic model of Bifidobacterium longum longum JDM301, version 2.01: 9 reactions and 9 genes.

1. 4-hydroxy-tetrahydrodipicolinate synthase
   L-Aspartate 4-semialdehyde + Pyruvate <-> 4-hydroxy-tetrahydrodipicolinate + H2O + H+  (cytosol)
   Genes: 759350.3.491.peg

2. 4-hydroxy-tetrahydrodipicolinate reductase
   4-hydroxy-tetrahydrodipicolinate + H+ + NADH <-> H2O + NAD+ + 2,3,4,5-Tetrahydrodipicolinate  (cytosol)
   Genes: 759350.3.490.peg

3. tetrahydrodipicolinate succinylase, EC 2.3.1.117
   H2O + Succinyl-CoA + 2,3,4,5-Tetrahydrodipicolinate -> CoA + N-Succinyl-2-L-amino-6-oxoheptanedioate  (cytosol)
   Genes: 759350.3.1550.peg

4. succinyldiaminopimelate transaminase, EC 2.6.1.17
   2-Oxoglutarate + N-Succinyl-LL-2,6-diaminoheptanedioate <-> L-glutamate + N-Succinyl-2-L-amino-6-oxoheptanedioate  (cytosol)
   Genes: 759350.3.1751_9.peg

5. N-acetyl-L,L-diaminopimelate deacetylase, EC 3.5.1.47
   H2O + N6-Acetyl-LL-2,6-diaminoheptanedioate <-> LL-2,6-Diaminoheptanedioate + Acetate  (cytosol)
   Genes: 759350.3.1363_17.peg

6. diaminopimelate epimerase, EC 5.1.1.7
   LL-2,6-Diaminoheptanedioate <-> meso-2,6-Diaminoheptanedioate  (cytosol)
   Genes: 759350.9.peg.1425

7. dihydrodipicolinate synthase, EC 4.3.3.7
   L-Aspartate 4-semialdehyde + Pyruvate -> 2,3-Dihydrodipicolinate + 2 H2O + H+  (cytosol)
   Genes: 759350.9.peg.509

8. dihydrodipicolinate reductase (NADPH), EC 1.3.1.26
   2,3-Dihydrodipicolinate + H+ + NADPH -> NADP+ + 2,3,4,5-Tetrahydrodipicolinate  (cytosol)
   Genes: 759350.9.peg.508

9. succinyl-diaminopimelate desuccinylase, EC 3.5.1.18
   H2O + N-Succinyl-LL-2,6-diaminoheptanedioate -> LL-2,6-Diaminoheptanedioate + Succinate  (cytosol)
   Genes: 759350.3.1802.peg

Subsystem: Lysine metabolism